# Metabolic pathways - Pseudomonas alloputida (part 1 of 10)
KEGG pathway pald01100
Organism: Pseudomonas alloputida (Prokaryotes > Bacteria > other Gammaproteobacteria > Pseudomonas)
The steps and any description are KEGG's general ones. This genome's genes are matched to them by orthology.
Class: Pathway map

Fatty acid biosynthesis, elongation (module M00083, complete in this genome):
1. Acetyl-[acyl-carrier protein] + Malonyl-[acyl-carrier protein] <=> Acetoacetyl-[acp]. Acetyl-[acyl-carrier protein] + Malonyl-[acyl-carrier protein] <=> Acetoacetyl-[acp] + CO2 + Acyl-carrier protein (R04355, EC 2.3.1.179, 2.3.1.41). Catalysed by 3-oxoacyl-[acyl-carrier-protein] synthase I: LU682_002815, fabB (LU682_009235); 3-oxoacyl-[acyl-carrier-protein] synthase II: fabF (LU682_013490), fabF (LU682_021250).
2. Acetoacetyl-[acp] <=> (3R)-3-Hydroxybutanoyl-[acyl-carrier protein]. (3R)-3-Hydroxybutanoyl-[acyl-carrier protein] + NADP+ <=> Acetoacetyl-[acp] + NADPH + H+ (R04533, EC 1.1.1.100). Catalysed by 3-oxoacyl-[acyl-carrier protein] reductase: LU682_003080, LU682_016715, LU682_017930, fabG (LU682_021260), LU682_021610.
3. (3R)-3-Hydroxybutanoyl-[acyl-carrier protein] <=> But-2-enoyl-[acyl-carrier protein]. (3R)-3-Hydroxybutanoyl-[acyl-carrier protein] <=> But-2-enoyl-[acyl-carrier protein] + H2O (R04428, EC 4.2.1.59). Catalysed by 3-hydroxyacyl-[acyl-carrier protein] dehydratase / trans-2-decenoyl-[acyl-carrier protein] isomerase: fabA (LU682_009240); 3-hydroxyacyl-[acyl-carrier-protein] dehydratase: fabZ (LU682_023145).
4. But-2-enoyl-[acyl-carrier protein] <=> Butyryl-[acp]. Butyryl-[acp] + NAD+ <=> But-2-enoyl-[acyl-carrier protein] + NADH + H+ (R04429, EC 1.3.1.9). Catalysed by enoyl-[acyl-carrier protein] reductase / trans-2-enoyl-CoA reductase (NAD+): LU682_025265.
5. Butyryl-[acp] + Malonyl-[acyl-carrier protein] <=> 3-Oxohexanoyl-[acp]. Butyryl-[acp] + Malonyl-[acyl-carrier protein] <=> 3-Oxohexanoyl-[acp] + CO2 + Acyl-carrier protein (R04952, EC 2.3.1.179, 2.3.1.41). Catalysed by 3-oxoacyl-[acyl-carrier-protein] synthase I: LU682_002815, fabB; 3-oxoacyl-[acyl-carrier-protein] synthase II: fabF.
6. 3-Oxohexanoyl-[acp] <=> (3R)-3-Hydroxyhexanoyl-[acyl-carrier protein]. (3R)-3-Hydroxyhexanoyl-[acyl-carrier protein] + NADP+ <=> 3-Oxohexanoyl-[acp] + NADPH + H+ (R04953, EC 1.1.1.100). Catalysed by 3-oxoacyl-[acyl-carrier protein] reductase: LU682_003080, LU682_016715, LU682_017930, fabG, LU682_021610.
7. (3R)-3-Hydroxyhexanoyl-[acyl-carrier protein] <=> trans-Hex-2-enoyl-[acp]. (3R)-3-Hydroxyhexanoyl-[acyl-carrier protein] <=> trans-Hex-2-enoyl-[acp] + H2O (R04954, EC 4.2.1.59). Catalysed by 3-hydroxyacyl-[acyl-carrier protein] dehydratase / trans-2-decenoyl-[acyl-carrier protein] isomerase: fabA; 3-hydroxyacyl-[acyl-carrier-protein] dehydratase: fabZ.
8. trans-Hex-2-enoyl-[acp] <=> Hexanoyl-[acp]. Hexanoyl-[acp] + NAD+ <=> trans-Hex-2-enoyl-[acp] + NADH + H+ (R04955, EC 1.3.1.9). Catalysed by enoyl-[acyl-carrier protein] reductase / trans-2-enoyl-CoA reductase (NAD+): LU682_025265.
9. Hexanoyl-[acp] + Malonyl-[acyl-carrier protein] <=> 3-Oxooctanoyl-[acp]. Hexanoyl-[acp] + Malonyl-[acyl-carrier protein] <=> 3-Oxooctanoyl-[acp] + CO2 + Acyl-carrier protein (R04957, EC 2.3.1.179, 2.3.1.41). Catalysed by 3-oxoacyl-[acyl-carrier-protein] synthase I: LU682_002815, fabB; 3-oxoacyl-[acyl-carrier-protein] synthase II: fabF.
10. 3-Oxooctanoyl-[acp] <=> (3R)-3-Hydroxyoctanoyl-[acyl-carrier protein]. (3R)-3-Hydroxyoctanoyl-[acyl-carrier protein] + NADP+ <=> 3-Oxooctanoyl-[acp] + NADPH + H+ (R04536, EC 1.1.1.100). Catalysed by 3-oxoacyl-[acyl-carrier protein] reductase: LU682_003080, LU682_016715, LU682_017930, fabG, LU682_021610.
11. (3R)-3-Hydroxyoctanoyl-[acyl-carrier protein] <=> trans-Oct-2-enoyl-[acp]. (3R)-3-Hydroxyoctanoyl-[acyl-carrier protein] <=> trans-Oct-2-enoyl-[acp] + H2O (R04537, EC 4.2.1.59). Catalysed by 3-hydroxyacyl-[acyl-carrier protein] dehydratase / trans-2-decenoyl-[acyl-carrier protein] isomerase: fabA; 3-hydroxyacyl-[acyl-carrier-protein] dehydratase: fabZ.
12. trans-Oct-2-enoyl-[acp] <=> Octanoyl-[acp]. Octanoyl-[acp] + NAD+ <=> trans-Oct-2-enoyl-[acp] + NADH + H+ (R04958, EC 1.3.1.9). Catalysed by enoyl-[acyl-carrier protein] reductase / trans-2-enoyl-CoA reductase (NAD+): LU682_025265.
13. Octanoyl-[acp] + Malonyl-[acyl-carrier protein] <=> 3-Oxodecanoyl-[acp]. Octanoyl-[acp] + Malonyl-[acyl-carrier protein] <=> 3-Oxodecanoyl-[acp] + CO2 + Acyl-carrier protein (R04960, EC 2.3.1.179, 2.3.1.41). Catalysed by 3-oxoacyl-[acyl-carrier-protein] synthase I: LU682_002815, fabB; 3-oxoacyl-[acyl-carrier-protein] synthase II: fabF.
14. 3-Oxodecanoyl-[acp] <=> (3R)-3-Hydroxydecanoyl-[acyl-carrier protein]. (3R)-3-Hydroxydecanoyl-[acyl-carrier protein] + NADP+ <=> 3-Oxodecanoyl-[acp] + NADPH (R04534, EC 1.1.1.100). Catalysed by 3-oxoacyl-[acyl-carrier protein] reductase: LU682_003080, LU682_016715, LU682_017930, fabG, LU682_021610.
15. (3R)-3-Hydroxydecanoyl-[acyl-carrier protein] <=> trans-Dec-2-enoyl-[acp]. (3R)-3-Hydroxydecanoyl-[acyl-carrier protein] <=> trans-Dec-2-enoyl-[acp] + H2O (R04535, EC 4.2.1.59). Catalysed by 3-hydroxyacyl-[acyl-carrier protein] dehydratase / trans-2-decenoyl-[acyl-carrier protein] isomerase: fabA; 3-hydroxyacyl-[acyl-carrier-protein] dehydratase: fabZ.
16. trans-Dec-2-enoyl-[acp] <=> Decanoyl-[acp]. Decanoyl-[acp] + NAD+ <=> trans-Dec-2-enoyl-[acp] + NADH + H+ (R04961, EC 1.3.1.9). Catalysed by enoyl-[acyl-carrier protein] reductase / trans-2-enoyl-CoA reductase (NAD+): LU682_025265.
17. Decanoyl-[acp] + Malonyl-[acyl-carrier protein] <=> 3-Oxododecanoyl-[acp]. Decanoyl-[acp] + Malonyl-[acyl-carrier protein] <=> 3-Oxododecanoyl-[acp] + CO2 + Acyl-carrier protein (R04963, EC 2.3.1.179, 2.3.1.41). Catalysed by 3-oxoacyl-[acyl-carrier-protein] synthase I: LU682_002815, fabB; 3-oxoacyl-[acyl-carrier-protein] synthase II: fabF.
18. 3-Oxododecanoyl-[acp] <=> (3R)-3-Hydroxydodecanoyl-[acyl-carrier protein]. (3R)-3-Hydroxydodecanoyl-[acyl-carrier protein] + NADP+ <=> 3-Oxododecanoyl-[acp] + NADPH + H+ (R04964, EC 1.1.1.100). Catalysed by 3-oxoacyl-[acyl-carrier protein] reductase: LU682_003080, LU682_016715, LU682_017930, fabG, LU682_021610.
19. (3R)-3-Hydroxydodecanoyl-[acyl-carrier protein] <=> trans-Dodec-2-enoyl-[acp]. (3R)-3-Hydroxydodecanoyl-[acyl-carrier protein] <=> trans-Dodec-2-enoyl-[acp] + H2O (R04965, EC 4.2.1.59). Catalysed by 3-hydroxyacyl-[acyl-carrier protein] dehydratase / trans-2-decenoyl-[acyl-carrier protein] isomerase: fabA; 3-hydroxyacyl-[acyl-carrier-protein] dehydratase: fabZ.
20. trans-Dodec-2-enoyl-[acp] <=> Dodecanoyl-[acyl-carrier protein]. Dodecanoyl-[acyl-carrier protein] + NAD+ <=> trans-Dodec-2-enoyl-[acp] + NADH + H+ (R04724, EC 1.3.1.9). Catalysed by enoyl-[acyl-carrier protein] reductase / trans-2-enoyl-CoA reductase (NAD+): LU682_025265.
21. Dodecanoyl-[acyl-carrier protein] + Malonyl-[acyl-carrier protein] <=> 3-Oxotetradecanoyl-[acp]. Dodecanoyl-[acyl-carrier protein] + Malonyl-[acyl-carrier protein] <=> 3-Oxotetradecanoyl-[acp] + CO2 + Acyl-carrier protein (R04726, EC 2.3.1.179, 2.3.1.41). Catalysed by 3-oxoacyl-[acyl-carrier-protein] synthase I: LU682_002815, fabB; 3-oxoacyl-[acyl-carrier-protein] synthase II: fabF.
22. 3-Oxotetradecanoyl-[acp] <=> (3R)-3-Hydroxytetradecanoyl-[acyl-carrier protein]. (3R)-3-Hydroxytetradecanoyl-[acyl-carrier protein] + NADP+ <=> 3-Oxotetradecanoyl-[acp] + NADPH + H+ (R04566, EC 1.1.1.100). Catalysed by 3-oxoacyl-[acyl-carrier protein] reductase: LU682_003080, LU682_016715, LU682_017930, fabG, LU682_021610.
23. (3R)-3-Hydroxytetradecanoyl-[acyl-carrier protein] <=> trans-Tetradec-2-enoyl-[acp]. (3R)-3-Hydroxytetradecanoyl-[acyl-carrier protein] <=> trans-Tetradec-2-enoyl-[acp] + H2O (R04568, EC 4.2.1.59). Catalysed by 3-hydroxyacyl-[acyl-carrier protein] dehydratase / trans-2-decenoyl-[acyl-carrier protein] isomerase: fabA; 3-hydroxyacyl-[acyl-carrier-protein] dehydratase: fabZ.
24. trans-Tetradec-2-enoyl-[acp] <=> Tetradecanoyl-[acp]. Tetradecanoyl-[acp] + NAD+ <=> trans-Tetradec-2-enoyl-[acp] + NADH + H+ (R04966, EC 1.3.1.9). Catalysed by enoyl-[acyl-carrier protein] reductase / trans-2-enoyl-CoA reductase (NAD+): LU682_025265.
25. Tetradecanoyl-[acp] + Malonyl-[acyl-carrier protein] <=> 3-Oxohexadecanoyl-[acp]. Tetradecanoyl-[acp] + Malonyl-[acyl-carrier protein] <=> 3-Oxohexadecanoyl-[acp] + CO2 + Acyl-carrier protein (R04968, EC 2.3.1.179, 2.3.1.41). Catalysed by 3-oxoacyl-[acyl-carrier-protein] synthase I: LU682_002815, fabB; 3-oxoacyl-[acyl-carrier-protein] synthase II: fabF.
26. 3-Oxohexadecanoyl-[acp] <=> (3R)-3-Hydroxypalmitoyl-[acyl-carrier protein]. (3R)-3-Hydroxypalmitoyl-[acyl-carrier protein] + NADP+ <=> 3-Oxohexadecanoyl-[acp] + NADPH + H+ (R04543, EC 1.1.1.100). Catalysed by 3-oxoacyl-[acyl-carrier protein] reductase: LU682_003080, LU682_016715, LU682_017930, fabG, LU682_021610.
27. (3R)-3-Hydroxypalmitoyl-[acyl-carrier protein] <=> trans-Hexadec-2-enoyl-[acp]. (3R)-3-Hydroxypalmitoyl-[acyl-carrier protein] <=> trans-Hexadec-2-enoyl-[acp] + H2O (R04544, EC 4.2.1.59). Catalysed by 3-hydroxyacyl-[acyl-carrier protein] dehydratase / trans-2-decenoyl-[acyl-carrier protein] isomerase: fabA; 3-hydroxyacyl-[acyl-carrier-protein] dehydratase: fabZ.
28. trans-Hexadec-2-enoyl-[acp] <=> Hexadecanoyl-[acp]. Hexadecanoyl-[acp] + NAD+ <=> trans-Hexadec-2-enoyl-[acp] + NADH + H+ (R04969, EC 1.3.1.9). Catalysed by enoyl-[acyl-carrier protein] reductase / trans-2-enoyl-CoA reductase (NAD+): LU682_025265.

beta-Oxidation (module M00087, complete in this genome):
1. Palmitoyl-CoA <=> trans-Hexadec-2-enoyl-CoA. Palmitoyl-CoA + FAD <=> trans-Hexadec-2-enoyl-CoA + FADH2 (R01279, EC 1.3.8.7, 1.3.99.-). Catalysed by acyl-CoA dehydrogenase: LU682_011565, LU682_016665, LU682_018795; acyl-CoA dehydrogenase: LU682_021370.
2. trans-Hexadec-2-enoyl-CoA <=> (S)-3-Hydroxyhexadecanoyl-CoA. (S)-3-Hydroxyhexadecanoyl-CoA <=> trans-Hexadec-2-enoyl-CoA + H2O (R04738, EC 4.2.1.17). Catalysed by enoyl-CoA hydratase: paaF (LU682_014065), LU682_019855; 3-hydroxyacyl-CoA dehydrogenase / enoyl-CoA hydratase / 3-hydroxybutyryl-CoA epimerase / enoyl-CoA isomerase: fadB (LU682_020270).
3. (S)-3-Hydroxyhexadecanoyl-CoA <=> 3-Oxopalmitoyl-CoA. (S)-3-Hydroxyhexadecanoyl-CoA + NAD+ <=> 3-Oxopalmitoyl-CoA + NADH + H+ (R04737, EC 1.1.1.35). Catalysed by 3-hydroxyacyl-CoA dehydrogenase / enoyl-CoA hydratase / 3-hydroxybutyryl-CoA epimerase / enoyl-CoA isomerase: fadB.
4. 3-Oxopalmitoyl-CoA <=> Tetradecanoyl-CoA + Acetyl-CoA. Tetradecanoyl-CoA + Acetyl-CoA <=> CoA + 3-Oxopalmitoyl-CoA (R03991, EC 2.3.1.16). Catalysed by acetyl-CoA acyltransferase: LU682_020745, fadA (LU682_020265).
5. Tetradecanoyl-CoA <=> trans-Tetradec-2-enoyl-CoA. Tetradecanoyl-CoA + FAD <=> trans-Tetradec-2-enoyl-CoA + FADH2 (R03990, EC 1.3.8.7, 1.3.99.-). Catalysed by acyl-CoA dehydrogenase: LU682_011565, LU682_016665, LU682_018795; acyl-CoA dehydrogenase: LU682_021370.
6. trans-Tetradec-2-enoyl-CoA <=> (S)-3-Hydroxytetradecanoyl-CoA. (S)-3-Hydroxytetradecanoyl-CoA <=> trans-Tetradec-2-enoyl-CoA + H2O (R04740, EC 4.2.1.17). Catalysed by enoyl-CoA hydratase: paaF, LU682_019855; 3-hydroxyacyl-CoA dehydrogenase / enoyl-CoA hydratase / 3-hydroxybutyryl-CoA epimerase / enoyl-CoA isomerase: fadB.
7. (S)-3-Hydroxytetradecanoyl-CoA <=> 3-Oxotetradecanoyl-CoA. (S)-3-Hydroxytetradecanoyl-CoA + NAD+ <=> 3-Oxotetradecanoyl-CoA + NADH (R04739, EC 1.1.1.35). Catalysed by 3-hydroxyacyl-CoA dehydrogenase / enoyl-CoA hydratase / 3-hydroxybutyryl-CoA epimerase / enoyl-CoA isomerase: fadB.
8. 3-Oxotetradecanoyl-CoA <=> Lauroyl-CoA + Acetyl-CoA. Lauroyl-CoA + Acetyl-CoA <=> CoA + 3-Oxotetradecanoyl-CoA (R03858, EC 2.3.1.16). Catalysed by acetyl-CoA acyltransferase: LU682_020745, fadA.
9. Lauroyl-CoA <=> 2-trans-Dodecenoyl-CoA. Lauroyl-CoA + FAD <=> 2-trans-Dodecenoyl-CoA + FADH2 (R03857, EC 1.3.8.7, 1.3.99.-). Catalysed by acyl-CoA dehydrogenase: LU682_011565, LU682_016665, LU682_018795; acyl-CoA dehydrogenase: LU682_021370.
10. 2-trans-Dodecenoyl-CoA <=> (S)-3-Hydroxydodecanoyl-CoA. (S)-3-Hydroxydodecanoyl-CoA <=> 2-trans-Dodecenoyl-CoA + H2O (R04170, EC 4.2.1.17). Catalysed by enoyl-CoA hydratase: paaF, LU682_019855; 3-hydroxyacyl-CoA dehydrogenase / enoyl-CoA hydratase / 3-hydroxybutyryl-CoA epimerase / enoyl-CoA isomerase: fadB.
11. (S)-3-Hydroxydodecanoyl-CoA <=> 3-Oxododecanoyl-CoA. (S)-3-Hydroxydodecanoyl-CoA + NAD+ <=> 3-Oxododecanoyl-CoA + NADH + H+ (R04741, EC 1.1.1.35). Catalysed by 3-hydroxyacyl-CoA dehydrogenase / enoyl-CoA hydratase / 3-hydroxybutyryl-CoA epimerase / enoyl-CoA isomerase: fadB.
12. 3-Oxododecanoyl-CoA <=> Decanoyl-CoA + Acetyl-CoA. Decanoyl-CoA + Acetyl-CoA <=> CoA + 3-Oxododecanoyl-CoA (R04742, EC 2.3.1.16). Catalysed by acetyl-CoA acyltransferase: LU682_020745, fadA.
13. Decanoyl-CoA <=> trans-Dec-2-enoyl-CoA. Decanoyl-CoA + FAD <=> trans-Dec-2-enoyl-CoA + FADH2 (R04754, EC 1.3.8.7, 1.3.99.-). Catalysed by acyl-CoA dehydrogenase: LU682_011565, LU682_016665, LU682_018795; acyl-CoA dehydrogenase: LU682_021370.
14. trans-Dec-2-enoyl-CoA <=> (S)-Hydroxydecanoyl-CoA. (S)-Hydroxydecanoyl-CoA <=> trans-Dec-2-enoyl-CoA + H2O (R04744, EC 4.2.1.17). Catalysed by enoyl-CoA hydratase: paaF, LU682_019855; 3-hydroxyacyl-CoA dehydrogenase / enoyl-CoA hydratase / 3-hydroxybutyryl-CoA epimerase / enoyl-CoA isomerase: fadB.
15. (S)-Hydroxydecanoyl-CoA <=> 3-Oxodecanoyl-CoA. Reaction R04743. No gene is listed for this step.
16. 3-Oxodecanoyl-CoA <=> Octanoyl-CoA + Acetyl-CoA. Octanoyl-CoA + Acetyl-CoA <=> CoA + 3-Oxodecanoyl-CoA (R03778, EC 2.3.1.16). Catalysed by acetyl-CoA acyltransferase: LU682_020745, fadA.
17. Octanoyl-CoA <=> trans-Oct-2-enoyl-CoA. Octanoyl-CoA + FAD <=> trans-Oct-2-enoyl-CoA + FADH2 (R03777, EC 1.3.8.7, 1.3.99.-). Catalysed by acyl-CoA dehydrogenase: LU682_011565, LU682_016665, LU682_018795; acyl-CoA dehydrogenase: LU682_021370.
18. trans-Oct-2-enoyl-CoA <=> (S)-3-Hydroxyoctanoyl-CoA. (S)-3-Hydroxyoctanoyl-CoA <=> trans-Oct-2-enoyl-CoA + H2O (R04746, EC 4.2.1.17). Catalysed by enoyl-CoA hydratase: paaF, LU682_019855; 3-hydroxyacyl-CoA dehydrogenase / enoyl-CoA hydratase / 3-hydroxybutyryl-CoA epimerase / enoyl-CoA isomerase: fadB.
19. (S)-3-Hydroxyoctanoyl-CoA <=> 3-Oxooctanoyl-CoA. (S)-3-Hydroxyoctanoyl-CoA + NAD+ <=> 3-Oxooctanoyl-CoA + NADH + H+ (R04745, EC 1.1.1.35). Catalysed by 3-hydroxyacyl-CoA dehydrogenase / enoyl-CoA hydratase / 3-hydroxybutyryl-CoA epimerase / enoyl-CoA isomerase: fadB.
20. 3-Oxooctanoyl-CoA <=> Hexanoyl-CoA + Acetyl-CoA. Hexanoyl-CoA + Acetyl-CoA <=> CoA + 3-Oxooctanoyl-CoA (R04747, EC 2.3.1.16). Catalysed by acetyl-CoA acyltransferase: LU682_020745, fadA.
21. Hexanoyl-CoA <=> trans-Hex-2-enoyl-CoA. Hexanoyl-CoA + FAD <=> trans-Hex-2-enoyl-CoA + FADH2 (R04751, EC 1.3.8.1, 1.3.8.7, 1.3.99.-). Catalysed by butyryl-CoA dehydrogenase: LU682_019860; acyl-CoA dehydrogenase: LU682_011565, LU682_016665, LU682_018795; acyl-CoA dehydrogenase: LU682_021370.
22. trans-Hex-2-enoyl-CoA <=> (S)-Hydroxyhexanoyl-CoA. (S)-Hydroxyhexanoyl-CoA <=> trans-Hex-2-enoyl-CoA + H2O (R04749, EC 4.2.1.17). Catalysed by enoyl-CoA hydratase: paaF, LU682_019855; 3-hydroxyacyl-CoA dehydrogenase / enoyl-CoA hydratase / 3-hydroxybutyryl-CoA epimerase / enoyl-CoA isomerase: fadB.
23. (S)-Hydroxyhexanoyl-CoA <=> 3-Oxohexanoyl-CoA. (S)-Hydroxyhexanoyl-CoA + NAD+ <=> 3-Oxohexanoyl-CoA + NADH + H+ (R04748, EC 1.1.1.35). Catalysed by 3-hydroxyacyl-CoA dehydrogenase / enoyl-CoA hydratase / 3-hydroxybutyryl-CoA epimerase / enoyl-CoA isomerase: fadB.
24. 3-Oxohexanoyl-CoA <=> Butanoyl-CoA + Acetyl-CoA. Acetyl-CoA + Butanoyl-CoA <=> CoA + 3-Oxohexanoyl-CoA (R01177, EC 2.3.1.16, 2.3.1.9). Catalysed by acetyl-CoA C-acetyltransferase: LU682_003085, LU682_011415, LU682_013240, LU682_019865, LU682_020745, LU682_025270; acetyl-CoA acyltransferase: LU682_020745, fadA.
25. Butanoyl-CoA <=> Crotonoyl-CoA. Butanoyl-CoA + FAD <=> FADH2 + Crotonoyl-CoA (R01175, EC 1.3.8.1, 1.3.8.7, 1.3.99.-). Catalysed by butyryl-CoA dehydrogenase: LU682_019860; acyl-CoA dehydrogenase: LU682_011565, LU682_016665, LU682_018795; acyl-CoA dehydrogenase: LU682_021370.
26. Crotonoyl-CoA <=> (S)-3-Hydroxybutanoyl-CoA. (S)-3-Hydroxybutanoyl-CoA <=> Crotonoyl-CoA + H2O (R03026, EC 4.2.1.17). Catalysed by enoyl-CoA hydratase: paaF, LU682_019855; 3-hydroxyacyl-CoA dehydrogenase / enoyl-CoA hydratase / 3-hydroxybutyryl-CoA epimerase / enoyl-CoA isomerase: fadB.
27. (S)-3-Hydroxybutanoyl-CoA <=> Acetoacetyl-CoA. (S)-3-Hydroxybutanoyl-CoA + NAD+ <=> Acetoacetyl-CoA + NADH + H+ (R01975, EC 1.1.1.35). Catalysed by 3-hydroxyacyl-CoA dehydrogenase / enoyl-CoA hydratase / 3-hydroxybutyryl-CoA epimerase / enoyl-CoA isomerase: fadB.
28. Acetoacetyl-CoA <=> Acetyl-CoA. 2 Acetyl-CoA <=> CoA + Acetoacetyl-CoA (R00238, EC 2.3.1.16, 2.3.1.9). Catalysed by acetyl-CoA C-acetyltransferase: LU682_003085, LU682_011415, LU682_013240, LU682_019865, LU682_020745, LU682_025270; acetyl-CoA acyltransferase: LU682_020745, fadA.

Citrate cycle (TCA cycle, Krebs cycle) (module M00009, complete in this genome):
1. Acetyl-CoA + Oxaloacetate <=> Citrate. Citrate + CoA <=> Acetyl-CoA + H2O + Oxaloacetate (R00351, EC 2.3.3.1, 2.3.3.5). Catalysed by citrate synthase: gltA (LU682_009140); 2-methylcitrate synthase: prpC (LU682_019300).
2. Citrate <=> Isocitrate. Citrate <=> cis-Aconitate + H2O (R01325, EC 4.2.1.3). Catalysed by aconitate hydratase: acnA (LU682_020390); aconitate hydratase 2 / 2-methylisocitrate dehydratase: acnB (LU682_019280). Then: Isocitrate <=> cis-Aconitate + H2O (R01900, EC 4.2.1.3). Catalysed by aconitate hydratase: acnA; aconitate hydratase 2 / 2-methylisocitrate dehydratase: acnB. Alternatively: Citrate <=> Isocitrate (R01324, EC 4.2.1.3). Catalysed by aconitate hydratase: acnA; aconitate hydratase 2 / 2-methylisocitrate dehydratase: acnB.
3. Isocitrate <=> 2-Oxoglutarate. Isocitrate + NADP+ <=> Oxalosuccinate + NADPH + H+ (R01899, EC 1.1.1.42). Catalysed by isocitrate dehydrogenase: LU682_009980, icd (LU682_009985). Then: Oxalosuccinate <=> 2-Oxoglutarate + CO2 (R00268, EC 1.1.1.42). Catalysed by isocitrate dehydrogenase: LU682_009980, icd. Alternatively: Isocitrate + NADP+ <=> 2-Oxoglutarate + CO2 + NADPH + H+ (R00267, EC 1.1.1.42). Catalysed by isocitrate dehydrogenase: LU682_009980, icd.
4. 2-Oxoglutarate + Enzyme N6-(lipoyl)lysine => [Dihydrolipoyllysine-residue succinyltransferase] S-succinyldihydrolipoyllysine. 2-Oxoglutarate + Thiamin diphosphate <=> 3-Carboxy-1-hydroxypropyl-ThPP + CO2 (R00621, EC 1.2.4.2). Catalysed by 2-oxoglutarate dehydrogenase E1 component: LU682_009165. Then: 3-Carboxy-1-hydroxypropyl-ThPP + Enzyme N6-(lipoyl)lysine <=> [Dihydrolipoyllysine-residue succinyltransferase] S-succinyldihydrolipoyllysine + Thiamin diphosphate (R03316, EC 1.2.4.2). Catalysed by 2-oxoglutarate dehydrogenase E1 component: LU682_009165. Alternatively: 2-Oxoglutarate + Enzyme N6-(lipoyl)lysine <=> [Dihydrolipoyllysine-residue succinyltransferase] S-succinyldihydrolipoyllysine + CO2 (R01700, EC 1.2.4.2). Catalysed by 2-oxoglutarate dehydrogenase E1 component: LU682_009165.
5. [Dihydrolipoyllysine-residue succinyltransferase] S-succinyldihydrolipoyllysine => Succinyl-CoA + Enzyme N6-(dihydrolipoyl)lysine. Succinyl-CoA + Enzyme N6-(dihydrolipoyl)lysine <=> CoA + [Dihydrolipoyllysine-residue succinyltransferase] S-succinyldihydrolipoyllysine (R02570, EC 2.3.1.61). Catalysed by 2-oxoglutarate dehydrogenase E2 component (dihydrolipoamide succinyltransferase): odhB (LU682_009170).
6. Enzyme N6-(dihydrolipoyl)lysine <=> Enzyme N6-(lipoyl)lysine. Enzyme N6-(dihydrolipoyl)lysine + NAD+ <=> Enzyme N6-(lipoyl)lysine + NADH + H+ (R07618, EC 1.8.1.4). Catalysed by dihydrolipoyl dehydrogenase: lpdA (LU682_007985), lpdA (LU682_009175), lpdA (LU682_029415).
7. Succinyl-CoA <=> Succinate. ATP + Succinate + CoA <=> ADP + Orthophosphate + Succinyl-CoA (R00405, EC 6.2.1.5). Catalysed by succinyl-CoA synthetase alpha subunit: sucD (LU682_009185); succinyl-CoA synthetase beta subunit: sucC (LU682_009180). Alternatively: Succinyl-CoA + Acetate <=> Acetyl-CoA + Succinate (R10343, EC 2.8.3.18). Catalysed by succinyl-CoA:acetate CoA-transferase: LU682_000560.
8. Succinate <=> Fumarate. Quinone + Succinate <=> Hydroquinone + Fumarate (R02164, EC 1.3.5.1). Catalysed by succinate dehydrogenase flavoprotein subunit: sdhA (LU682_009155); succinate dehydrogenase iron-sulfur subunit: LU682_009160; succinate dehydrogenase cytochrome b subunit: sdhC (LU682_009145); succinate dehydrogenase membrane anchor subunit: sdhD (LU682_009150).
9. Fumarate <=> (S)-Malate. (S)-Malate <=> Fumarate + H2O (R01082, EC 4.2.1.2). Catalysed by fumarate hydratase, class I: LU682_004800; fumarate hydratase, class II: LU682_005040, LU682_022110.
10. (S)-Malate <=> Oxaloacetate. (S)-Malate + NAD+ <=> Oxaloacetate + NADH + H+ (R00342, EC 1.1.1.37). Catalysed by malate dehydrogenase: LU682_003540. Alternatively: (S)-Malate + Quinone <=> Oxaloacetate + Hydroquinone (R00361, EC 1.1.5.4). Catalysed by malate dehydrogenase (quinone): mqo (LU682_004075), mqo (LU682_016020).

De novo purine biosynthesis, PRPP + glutamine => IMP (module M00048, complete in this genome):
1. 5-Phospho-alpha-D-ribose 1-diphosphate + L-Glutamine <=> 5-Phosphoribosylamine. 5-Phosphoribosylamine + Diphosphate + L-Glutamate <=> L-Glutamine + 5-Phospho-alpha-D-ribose 1-diphosphate + H2O (R01072, EC 2.4.2.14). Catalysed by amidophosphoribosyltransferase: purF (LU682_021030).
2. 5-Phosphoribosylamine <=> 5'-Phosphoribosylglycinamide. ATP + 5-Phosphoribosylamine + Glycine <=> ADP + Orthophosphate + 5'-Phosphoribosylglycinamide (R04144, EC 6.3.4.13). Catalysed by phosphoribosylamine---glycine ligase: purD (LU682_026300).
3. 5'-Phosphoribosylglycinamide <=> 5'-Phosphoribosyl-N-formylglycinamide. 10-Formyltetrahydrofolate + 5'-Phosphoribosylglycinamide <=> Tetrahydrofolate + 5'-Phosphoribosyl-N-formylglycinamide (R04325, EC 2.1.2.2). Catalysed by phosphoribosylglycinamide formyltransferase 1: purN (LU682_022845). Alternatively: Formate + ATP + 5'-Phosphoribosylglycinamide <=> ADP + Orthophosphate + 5'-Phosphoribosyl-N-formylglycinamide (R06974, EC 6.3.1.21). Catalysed by phosphoribosylglycinamide formyltransferase 2: purT (LU682_023595).
4. 5'-Phosphoribosyl-N-formylglycinamide <=> 2-(Formamido)-N1-(5'-phosphoribosyl)acetamidine. ATP + 5'-Phosphoribosyl-N-formylglycinamide + L-Glutamine + H2O <=> ADP + Orthophosphate + 2-(Formamido)-N1-(5'-phosphoribosyl)acetamidine + L-Glutamate (R04463, EC 6.3.5.3). Catalysed by phosphoribosylformylglycinamidine synthase: purL (LU682_005500).
5. 2-(Formamido)-N1-(5'-phosphoribosyl)acetamidine <=> Aminoimidazole ribotide. ATP + 2-(Formamido)-N1-(5'-phosphoribosyl)acetamidine <=> ADP + Orthophosphate + Aminoimidazole ribotide (R04208, EC 6.3.3.1). Catalysed by phosphoribosylformylglycinamidine cyclo-ligase: purM (LU682_022840).
6. Aminoimidazole ribotide <=> 5-Carboxyamino-1-(5-phospho-D-ribosyl)imidazole. ATP + Aminoimidazole ribotide + HCO3- <=> ADP + Orthophosphate + 5-Carboxyamino-1-(5-phospho-D-ribosyl)imidazole (R07404, EC 6.3.4.18). Catalysed by 5-(carboxyamino)imidazole ribonucleotide synthase: LU682_029260.
7. 5-Carboxyamino-1-(5-phospho-D-ribosyl)imidazole <=> 1-(5-Phospho-D-ribosyl)-5-amino-4-imidazolecarboxylate (R07405, EC 5.4.99.18). Catalysed by 5-(carboxyamino)imidazole ribonucleotide mutase: purE (LU682_029265).
8. 1-(5-Phospho-D-ribosyl)-5-amino-4-imidazolecarboxylate <=> 1-(5'-Phosphoribosyl)-5-amino-4-(N-succinocarboxamide)-imidazole. ATP + 1-(5-Phospho-D-ribosyl)-5-amino-4-imidazolecarboxylate + L-Aspartate <=> ADP + Orthophosphate + 1-(5'-Phosphoribosyl)-5-amino-4-(N-succinocarboxamide)-imidazole (R04591, EC 6.3.2.6). Catalysed by phosphoribosylaminoimidazole-succinocarboxamide synthase: LU682_006590.
9. 1-(5'-Phosphoribosyl)-5-amino-4-(N-succinocarboxamide)-imidazole <=> 1-(5'-Phosphoribosyl)-5-amino-4-imidazolecarboxamide. 1-(5'-Phosphoribosyl)-5-amino-4-(N-succinocarboxamide)-imidazole <=> Fumarate + 1-(5'-Phosphoribosyl)-5-amino-4-imidazolecarboxamide (R04559, EC 4.3.2.2). Catalysed by adenylosuccinate lyase: purB (LU682_009960).
10. 1-(5'-Phosphoribosyl)-5-amino-4-imidazolecarboxamide <=> 1-(5'-Phosphoribosyl)-5-formamido-4-imidazolecarboxamide. 10-Formyltetrahydrofolate + 1-(5'-Phosphoribosyl)-5-amino-4-imidazolecarboxamide <=> Tetrahydrofolate + 1-(5'-Phosphoribosyl)-5-formamido-4-imidazolecarboxamide (R04560, EC 2.1.2.3). Catalysed by phosphoribosylaminoimidazolecarboxamide formyltransferase / IMP cyclohydrolase: purH (LU682_026295).
11. 1-(5'-Phosphoribosyl)-5-formamido-4-imidazolecarboxamide <=> IMP. IMP + H2O <=> 1-(5'-Phosphoribosyl)-5-formamido-4-imidazolecarboxamide (R01127, EC 3.5.4.10). Catalysed by phosphoribosylaminoimidazolecarboxamide formyltransferase / IMP cyclohydrolase: purH.

Pentose phosphate pathway (Pentose phosphate cycle) (module M00004, complete in this genome):
1. beta-D-Glucose 6-phosphate <=> D-Glucono-1,5-lactone 6-phosphate. beta-D-Glucose 6-phosphate + NADP+ <=> D-Glucono-1,5-lactone 6-phosphate + NADPH + H+ (R02736, EC 1.1.1.363, 1.1.1.49). Catalysed by glucose-6-phosphate 1-dehydrogenase: zwf (LU682_005420), zwf (LU682_009850), zwf (LU682_029340). Alternatively: beta-D-Glucose 6-phosphate + NAD+ <=> D-Glucono-1,5-lactone 6-phosphate + NADH + H+ (R10907, EC 1.1.1.363). Catalysed by glucose-6-phosphate 1-dehydrogenase: zwf.
2. D-Glucono-1,5-lactone 6-phosphate <=> 6-Phospho-D-gluconate. D-Glucono-1,5-lactone 6-phosphate + H2O <=> 6-Phospho-D-gluconate (R02035, EC 3.1.1.31). Catalysed by 6-phosphogluconolactonase: pgl (LU682_005425); 6-phosphogluconolactonase: LU682_010435.
3. 6-Phospho-D-gluconate <=> D-Ribulose 5-phosphate. 6-Phospho-D-gluconate + NADP+ <=> D-Ribulose 5-phosphate + CO2 + NADPH + H+ (R01528, EC 1.1.1.44). Catalysed by 6-phosphogluconate dehydrogenase: gnd (LU682_009845). Alternatively: 6-Phospho-D-gluconate + NAD+ <=> D-Ribulose 5-phosphate + CO2 + NADH + H+ (R10221, EC 1.1.1.343). Catalysed by 6-phosphogluconate dehydrogenase: gnd.
4. D-Ribulose 5-phosphate <=> D-Xylulose 5-phosphate (R01529, EC 5.1.3.1). Catalysed by ribulose-phosphate 3-epimerase: rpe (LU682_002090).
5. From the product of step 3: D-Ribulose 5-phosphate <=> D-Ribose 5-phosphate. D-Ribose 5-phosphate <=> D-Ribulose 5-phosphate (R01056, EC 5.3.1.6). Catalysed by ribose 5-phosphate isomerase A: rpiA (LU682_027990).
6. D-Ribose 5-phosphate + D-Xylulose 5-phosphate <=> Sedoheptulose 7-phosphate + D-Glyceraldehyde 3-phosphate. Sedoheptulose 7-phosphate + D-Glyceraldehyde 3-phosphate <=> D-Ribose 5-phosphate + D-Xylulose 5-phosphate (R01641, EC 2.2.1.1). Catalysed by transketolase: tkt (LU682_027050).
7. Sedoheptulose 7-phosphate + D-Glyceraldehyde 3-phosphate <=> D-Erythrose 4-phosphate + D-Fructose 6-phosphate (R08575, EC 2.2.1.2). Catalysed by transaldolase: tal (LU682_020110).
8. D-Erythrose 4-phosphate + D-Xylulose 5-phosphate <=> D-Fructose 6-phosphate + D-Glyceraldehyde 3-phosphate. D-Fructose 6-phosphate + D-Glyceraldehyde 3-phosphate <=> D-Erythrose 4-phosphate + D-Xylulose 5-phosphate (R01067, EC 2.2.1.1). Catalysed by transketolase: tkt.
9. D-Fructose 6-phosphate <=> alpha-D-Glucose 6-phosphate. alpha-D-Glucose 6-phosphate <=> D-Fructose 6-phosphate (R13199, EC 5.3.1.9). Catalysed by glucose-6-phosphate isomerase: pgi (LU682_013905), pgi (LU682_021835), pgi (LU682_025630).
10. alpha-D-Glucose 6-phosphate <=> beta-D-Glucose 6-phosphate (R02739, EC 5.1.3.15, 5.3.1.9). Catalysed by glucose-6-phosphate 1-epimerase: LU682_029245; glucose-6-phosphate isomerase: pgi.

Valine/isoleucine biosynthesis, pyruvate => valine / 2-oxobutanoate => isoleucine (module M00019, complete in this genome):
1. Pyruvate <=> (S)-2-Acetolactate. (S)-2-Acetolactate + CO2 <=> 2 Pyruvate (R00226, EC 2.2.1.6). Catalysed by acetolactate synthase I/II/III large subunit: LU682_006095, LU682_013190, LU682_024410, LU682_025520; acetolactate synthase I/III small subunit: ilvN (LU682_025515).
2. (S)-2-Acetolactate <=> 3-Hydroxy-3-methyl-2-oxobutanoic acid (R05071, EC 1.1.1.86). Catalysed by ketol-acid reductoisomerase: ilvC (LU682_025510).
